# Microbial metabolism in diverse environments - Polymorphospora rubra (part 2 of 2)
KEGG pathway pry01120
Organism: Polymorphospora rubra (Prokaryotes > Bacteria > Actinomycetota > Polymorphospora)
The steps and any description are KEGG's general ones. This genome's genes are matched to them by orthology.

Further reactions
- Succinate semialdehyde <=> Succinate. Succinate semialdehyde + NAD+ + H2O <=> Succinate + NADH + H+ (R00713, EC 1.2.1.16). Catalysed by succinate-semialdehyde dehydrogenase / glutarate-semialdehyde dehydrogenase: Prubr_37870, Prubr_47620.
- Succinate semialdehyde <=> Succinate. Succinate semialdehyde + NADP+ + H2O <=> Succinate + NADPH + H+ (R00714, EC 1.2.1.16, 1.2.1.79). Catalysed by succinate-semialdehyde dehydrogenase / glutarate-semialdehyde dehydrogenase: Prubr_37870, Prubr_47620.
- (S)-3-Hydroxybutanoyl-CoA <=> Acetoacetyl-CoA. (S)-3-Hydroxybutanoyl-CoA + NADP+ <=> Acetoacetyl-CoA + NADPH + H+ (R01976, EC 1.1.1.157). Catalysed by 3-hydroxybutyryl-CoA dehydrogenase: Prubr_23210, Prubr_37790, paaH, Prubr_50200, Prubr_50210, Prubr_50280.
- Oxaloacetate <=> Phosphoenolpyruvate. GTP + Oxaloacetate <=> GDP + Phosphoenolpyruvate + CO2 (R00431, EC 4.1.1.32). Catalysed by phosphoenolpyruvate carboxykinase (GTP): pckA (Prubr_34240).
- Oxaloacetate <=> Phosphoenolpyruvate. ITP + Oxaloacetate <=> IDP + Phosphoenolpyruvate + CO2 (R00726, EC 4.1.1.32). Catalysed by phosphoenolpyruvate carboxykinase (GTP): pckA.
- Adipate semialdehyde <=> Adipate. Adipate semialdehyde + NADP+ + H2O <=> Adipate + NADPH + H+ (R05099, EC 1.2.1.4). Catalysed by NADP-dependent aldehyde dehydrogenase: Prubr_70620.
- L-Glutamate <=> L-Glutamine. 2 L-Glutamate + NADP+ <=> L-Glutamine + 2-Oxoglutarate + NADPH + H+ (R00114, EC 1.4.1.13). Catalysed by glutamate synthase (NADPH) large chain: Prubr_03200; glutamate synthase (NADPH) small chain: Prubr_03190.
- L-Glutamate <=> 2-Oxoglutarate. L-Glutamate + NAD+ + H2O <=> 2-Oxoglutarate + Ammonia + NADH + H+ (R00243, EC 1.4.1.2). Catalysed by glutamate dehydrogenase: Prubr_38360.
- 2-Oxoglutarate <=> Succinyl-CoA. 2-Oxoglutarate + CoA + NAD+ <=> Succinyl-CoA + CO2 + NADH + H+ (R08549, EC 1.2.1.105). Catalysed by dihydrolipoyl dehydrogenase: pdhD_1; multifunctional 2-oxoglutarate metabolism enzyme: kgd (Prubr_35800).
- 4-Aminobutanoate <=> Succinate semialdehyde. 4-Aminobutanoate + 2-Oxoglutarate <=> Succinate semialdehyde + L-Glutamate (R01648, EC 2.6.1.19). Catalysed by 4-aminobutyrate aminotransferase: Prubr_01370.
- L-Glutamate <=> L-Glutamyl-tRNA(Glu). tRNA(Glu) + L-Glutamate + ATP <=> L-Glutamyl-tRNA(Glu) + Diphosphate + AMP (R05578, EC 6.1.1.17). Catalysed by glutamyl-tRNA synthetase: gltX_1 (Prubr_05970), gltX_2 (Prubr_66600).
- L-Glutamyl-tRNA(Glu) <=> (S)-4-Amino-5-oxopentanoate. L-Glutamyl-tRNA(Glu) + NADPH + H+ <=> (S)-4-Amino-5-oxopentanoate + tRNA(Glu) + NADP+ (R04109, EC 1.2.1.70). Catalysed by glutamyl-tRNA reductase: hemA (Prubr_31920).
- (S)-4-Amino-5-oxopentanoate <=> 5-Aminolevulinate. 5-Aminolevulinate <=> (S)-4-Amino-5-oxopentanoate (R02272, EC 5.4.3.8). Catalysed by glutamate-1-semialdehyde 2,1-aminomutase: hemL (Prubr_22520).
- 5-Aminolevulinate <=> Porphobilinogen. 2 5-Aminolevulinate <=> Porphobilinogen + 2 H2O (R00036, EC 4.2.1.24). Catalysed by porphobilinogen synthase: hemB (Prubr_31950).
- Porphobilinogen <=> Hydroxymethylbilane. 4 Porphobilinogen + H2O <=> Hydroxymethylbilane + 4 Ammonia (R00084, EC 2.5.1.61). Catalysed by hydroxymethylbilane synthase: hemC (Prubr_31930).
- Hydroxymethylbilane <=> Uroporphyrinogen III. Hydroxymethylbilane <=> Uroporphyrinogen III + H2O (R03165, EC 4.2.1.75). Catalysed by uroporphyrinogen-III synthase: Prubr_09470, Prubr_15490; uroporphyrinogen III methyltransferase / synthase: hemD (Prubr_31940).
- Uroporphyrinogen III <=> Precorrin 2. 2 S-Adenosyl-L-methionine + Uroporphyrinogen III <=> 2 S-Adenosyl-L-homocysteine + Precorrin 2 (R03194, EC 2.1.1.107). Catalysed by uroporphyrin-III C-methyltransferase / precorrin-2 dehydrogenase / sirohydrochlorin ferrochelatase: Prubr_09080; uroporphyrinogen III methyltransferase / synthase: hemD.
- Precorrin 2 <=> Sirohydrochlorin. Precorrin 2 + NAD+ <=> Sirohydrochlorin + NADH + H+ (R03947, EC 1.3.1.76). Catalysed by uroporphyrin-III C-methyltransferase / precorrin-2 dehydrogenase / sirohydrochlorin ferrochelatase: Prubr_09080.
- Isocitrate <=> Glyoxylate. Isocitrate <=> Succinate + Glyoxylate (R00479, EC 4.1.3.1). Catalysed by isocitrate/methylisocitrate lyase: aceA (Prubr_10830).
- 3-Phospho-D-glycerate <=> 3-Phosphonooxypyruvate. 3-Phospho-D-glycerate + NAD+ <=> 3-Phosphonooxypyruvate + NADH + H+ (R01513, EC 1.1.1.95). Catalysed by D-3-phosphoglycerate dehydrogenase / 2-oxoglutarate reductase: Prubr_06820, Prubr_39080.
- D-Fructose 6-phosphate <=> D-Erythrose 4-phosphate. D-Fructose 6-phosphate + Orthophosphate <=> Acetyl phosphate + D-Erythrose 4-phosphate + H2O (R00761, EC 4.1.2.22). Catalysed by xylulose-5-phosphate/fructose-6-phosphate phosphoketolase: Prubr_45380.
- D-Fructose 6-phosphate <=> D-Fructose 1,6-bisphosphate. Diphosphate + D-Fructose 6-phosphate <=> Orthophosphate + D-Fructose 1,6-bisphosphate (R00764, EC 2.7.1.90). Catalysed by ATP-dependent phosphofructokinase / diphosphate-dependent phosphofructokinase: pfk.
- D-Ribose 5-phosphate <=> 5-Phospho-alpha-D-ribose 1-diphosphate. ATP + D-Ribose 5-phosphate <=> AMP + 5-Phospho-alpha-D-ribose 1-diphosphate (R01049, EC 2.7.6.1). Catalysed by ribose-phosphate pyrophosphokinase: prsA (Prubr_33050).
- L-Serine <=> 5,10-Methylenetetrahydromethanopterin. L-Serine + 5,6,7,8-Tetrahydromethanopterin <=> 5,10-Methylenetetrahydromethanopterin + Glycine + H2O (R09099, EC 2.1.2.1). Catalysed by glycine hydroxymethyltransferase: glyA_1, glyA_2, glyA_3.
- 2-Phospho-D-glycerate <=> 3-Phospho-D-glycerate (R01518, EC 5.4.2.11). Catalysed by 2,3-bisphosphoglycerate-dependent phosphoglycerate mutase: gpm_2 (Prubr_31610).
- alpha-D-Glucose 6-phosphate <=> beta-D-Fructose 6-phosphate (R02740, EC 5.3.1.9). Catalysed by glucose-6-phosphate isomerase: pgi; glucose-6-phosphate isomerase, archaeal: pgiA; glucose/mannose-6-phosphate isomerase: Prubr_13510.
- Homogentisate <=> 4-Maleylacetoacetate. Homogentisate + Oxygen <=> 4-Maleylacetoacetate (R02519, EC 1.13.11.5). Catalysed by homogentisate 1,2-dioxygenase: hmgA (Prubr_30340).
- Maleylpyruvate <=> 3-Fumarylpyruvate (R03868, EC 5.2.1.4). Catalysed by maleylpyruvate isomerase: Prubr_02520.
- 4-Hydroxybenzoate <=> Phenol. 4-Hydroxybenzoate <=> Phenol + CO2 (R01238, EC 4.1.1.61). Catalysed by flavin prenyltransferase: ubiX (Prubr_22430).
- 2,3-Dihydroxytoluene <=> 2-Hydroxy-6-keto-2,4-heptadienoate. 2,3-Dihydroxytoluene + Oxygen <=> 2-Hydroxy-6-keto-2,4-heptadienoate (R04089, EC 1.13.11.2). Catalysed by catechol 2,3-dioxygenase: Prubr_58070.
- Formaldehyde <=> Formate. Formaldehyde + NAD+ + H2O <=> Formate + NADH + H+ (R00604, EC 1.2.1.46). Catalysed by glutathione-independent formaldehyde dehydrogenase: Prubr_57710.
- Coenzyme F420 <=> Reduced coenzyme F420. Coenzyme F420 + Hydrogen <=> Reduced coenzyme F420 (R03025, EC 1.12.98.1). Catalysed by coenzyme F420 hydrogenase subunit beta: Prubr_38160.
- D-Gluconic acid <=> 6-Phospho-D-gluconate. ATP + D-Gluconic acid <=> ADP + 6-Phospho-D-gluconate (R01737, EC 2.7.1.12). Catalysed by gluconokinase: Prubr_67160; gluconokinase: Prubr_00860.
- L-Aspartate 4-semialdehyde <=> (2S,4S)-4-Hydroxy-2,3,4,5-tetrahydrodipicolinate. L-Aspartate 4-semialdehyde + Pyruvate <=> (2S,4S)-4-Hydroxy-2,3,4,5-tetrahydrodipicolinate + H2O (R10147, EC 4.3.3.7). Catalysed by 4-hydroxy-tetrahydrodipicolinate synthase: Prubr_12900, dapA_2 (Prubr_17600), dapA2_1 (Prubr_40780), dapA2_2 (Prubr_52630).
- 3-Hydroxypimeloyl-CoA <=> 3-Oxopimeloyl-CoA. 3-Hydroxypimeloyl-CoA + NAD+ <=> 3-Oxopimeloyl-CoA + NADH + H+ (R05305, EC 1.1.1.35). Catalysed by 3-hydroxyacyl-CoA dehydrogenase / enoyl-CoA hydratase / 3-hydroxybutyryl-CoA epimerase: Prubr_74230.
- 3-Oxopimeloyl-CoA <=> Glutaryl-CoA. 3-Oxopimeloyl-CoA + CoA <=> Glutaryl-CoA + Acetyl-CoA (R05586, EC 2.3.1.16). Catalysed by acetyl-CoA acyltransferase: fadA_1, fadA_2, Prubr_43130.
- (S)-Allantoin <=> Allantoate. (S)-Allantoin + H2O <=> Allantoate (R02425, EC 3.5.2.5). Catalysed by allantoinase: Prubr_55110.
- Ammonia <=> L-Glutamine. ATP + L-Glutamate + Ammonia <=> ADP + Orthophosphate + L-Glutamine (R00253, EC 6.3.1.2). Catalysed by glutamine synthetase: glnA (Prubr_05330), Prubr_05500, Prubr_28280, glnA3-2 (Prubr_51470).
- Acrylic acid <=> Acrylamide. Acrylic acid + Ammonia <=> Acrylamide + H2O (R05551, EC 3.5.1.4). Catalysed by amidase: amiB2 (Prubr_14060), Prubr_28290, Prubr_43800, Prubr_66620.
- 3'-Phosphoadenylyl sulfate <=> Adenylyl sulfate. 3'-Phosphoadenylyl sulfate + H2O <=> Adenylyl sulfate + Orthophosphate (R00508, EC 3.1.3.7). Catalysed by 3'(2'), 5'-bisphosphate nucleotidase: Prubr_33090, Prubr_50470; bifunctional oligoribonuclease and PAP phosphatase NrnA: Prubr_40530.
- O-Succinyl-L-homoserine + Hydrogen sulfide <=> L-Homocysteine + Succinate (R01288, EC 2.5.1.48). Catalysed by cystathionine gamma-synthase: Prubr_14070.
- Thiosulfate <=> Sulfite. Thiosulfate + Cyanide ion <=> Sulfite + Thiocyanate (R01931, EC 2.8.1.1). Catalysed by thiosulfate/3-mercaptopyruvate sulfurtransferase: Prubr_24710, Prubr_31270, sseA (Prubr_41660), Prubr_59810.
- D-Glucose 1-phosphate <=> UDP-glucose. UTP + D-Glucose 1-phosphate <=> Diphosphate + UDP-glucose (R00289, EC 2.7.7.9). Catalysed by UTP--glucose-1-phosphate uridylyltransferase: Prubr_32640.
- UDP-glucose <=> UDP-glucuronate. UDP-glucose + H2O + 2 NAD+ <=> UDP-glucuronate + 2 NADH + 2 H+ (R00286, EC 1.1.1.22). Catalysed by UDPglucose 6-dehydrogenase: Prubr_13930.
- Ethanol <=> Acetaldehyde. Ethanol + NADP+ <=> Acetaldehyde + NADPH + H+ (R00746, EC 1.1.1.2). Catalysed by alcohol dehydrogenase (NADP+): Prubr_54290.
- Ethanol <=> Acetaldehyde. Ethanol + NAD+ <=> Acetaldehyde + NADH + H+ (R00754, EC 1.1.1.1). Catalysed by alcohol dehydrogenase, propanol-preferring: Prubr_67740, Prubr_69500.
- D-Fructose 1-phosphate <=> Glycerone phosphate. D-Fructose 1-phosphate <=> Glycerone phosphate + D-Glyceraldehyde (R02568, EC 4.1.2.13). Catalysed by fructose-bisphosphate aldolase, class II: fbaA, fba.
- alpha-D-Glucose <=> beta-D-Glucose (R01602, EC 5.1.3.3). Catalysed by aldose 1-epimerase: galM (Prubr_20200).
- beta-D-Glucose <=> beta-D-Glucose 6-phosphate. ATP + beta-D-Glucose <=> ADP + beta-D-Glucose 6-phosphate (R01600, EC 2.7.1.2). Catalysed by glucokinase: Prubr_04540, Prubr_30720, Prubr_33380, Prubr_38990, glcK (Prubr_47040).
- beta-D-Glucose <=> beta-D-Glucose 6-phosphate. Polyphosphate + beta-D-Glucose <=> Polyphosphate + beta-D-Glucose 6-phosphate (R02187, EC 2.7.1.63). Catalysed by polyphosphate glucokinase: Prubr_16970, Prubr_49230.
- alpha-D-Glucose <=> alpha-D-Glucose 6-phosphate. ATP + alpha-D-Glucose <=> ADP + alpha-D-Glucose 6-phosphate (R01786, EC 2.7.1.2). Catalysed by glucokinase: Prubr_04540, Prubr_30720, Prubr_33380, Prubr_38990, glcK.
- alpha-D-Glucose <=> alpha-D-Glucose 6-phosphate. Polyphosphate + alpha-D-Glucose <=> Polyphosphate + alpha-D-Glucose 6-phosphate (R02189, EC 2.7.1.63). Catalysed by polyphosphate glucokinase: Prubr_16970, Prubr_49230.
- Butanal <=> Butanoyl-CoA. Butanal + CoA + NAD+ <=> Butanoyl-CoA + NADH + H+ (R01172, EC 1.2.1.10). Catalysed by acetaldehyde dehydrogenase: Prubr_10610, Prubr_51670, Prubr_59240, Prubr_63360.
- Cholesterol <=> Cholest-4-en-3-one. Cholesterol + Oxygen <=> Cholest-4-en-3-one + Hydrogen peroxide (R01459, EC 1.1.3.6). Catalysed by cholesterol oxidase: Prubr_15090.
- D-Glucuronate <=> D-Fructuronate (R01482, EC 5.3.1.12). Catalysed by glucuronate isomerase: uxaC.
- Pyridoxine <=> Pyridoxal. Pyridoxine + NADP+ <=> Pyridoxal + NADPH + H+ (R01708, EC 1.1.1.65). Catalysed by pyridoxine 4-dehydrogenase: Prubr_63910.
- Pyridoxamine <=> Pyridoxal. Pyridoxamine + H2O + Oxygen <=> Pyridoxal + Ammonia + Hydrogen peroxide (R01710, EC 1.4.3.5). Catalysed by pyridoxamine 5'-phosphate oxidase: pdxH (Prubr_20220).
- Pyridoxine <=> Pyridoxal. Pyridoxine + Oxygen <=> Pyridoxal + Hydrogen peroxide (R01711, EC 1.4.3.5). Catalysed by pyridoxamine 5'-phosphate oxidase: pdxH.
- L-Homoserine <=> O-Phospho-L-homoserine. ATP + L-Homoserine <=> ADP + O-Phospho-L-homoserine (R01771, EC 2.7.1.39). Catalysed by homoserine kinase: thrB (Prubr_37460).
- O-Phospho-L-homoserine <=> L-Threonine. O-Phospho-L-homoserine + H2O <=> L-Threonine + Orthophosphate (R01466, EC 4.2.3.1). Catalysed by threonine synthase: thrC (Prubr_12430), Prubr_30920, Prubr_37390.
- L-Threonine <=> Glycine. L-Threonine <=> Glycine + Acetaldehyde (R00751, EC 4.1.2.48). Catalysed by threonine aldolase: Prubr_04340.
- L-Homoserine <=> L-Aspartate 4-semialdehyde. L-Homoserine + NAD+ <=> L-Aspartate 4-semialdehyde + NADH + H+ (R01773, EC 1.1.1.3). Catalysed by homoserine dehydrogenase: Prubr_37380.
- L-Homoserine <=> L-Aspartate 4-semialdehyde. L-Homoserine + NADP+ <=> L-Aspartate 4-semialdehyde + NADPH + H+ (R01775, EC 1.1.1.3). Catalysed by homoserine dehydrogenase: Prubr_37380.
- Pectin <=> Pectate. Pectin + n H2O <=> n Methanol + Pectate (R02362, EC 3.1.1.11). Catalysed by pectinesterase: Prubr_52980.
- Pectate <=> 4-(4-Deoxy-alpha-D-gluc-4-enuronosyl)-D-galacturonate. Pectate <=> 4-(4-Deoxy-alpha-D-gluc-4-enuronosyl)-D-galacturonate + Pectate (R02361, EC 4.2.2.2). Catalysed by pectate lyase: Prubr_52980, Prubr_13010, Prubr_13020, Prubr_13030, Prubr_19160, pel (Prubr_30590), Prubr_30600, Prubr_46270, Prubr_52990, pelA (Prubr_60170), Prubr_69520, Prubr_72790; pectate lyase: Prubr_59860.
- L-Rhamnose <=> L-Rhamnulose (R02437, EC 5.3.1.14). Catalysed by L-rhamnose isomerase / sugar isomerase: rhaA (Prubr_63510).
- L-Rhamnulose <=> L-Rhamnulose 1-phosphate. ATP + L-Rhamnulose <=> ADP + L-Rhamnulose 1-phosphate (R03014, EC 2.7.1.5). Catalysed by rhamnulokinase: Prubr_63490.
- D-Mannonate <=> D-Fructuronate. D-Mannonate + NAD+ <=> D-Fructuronate + NADH + H+ (R02454, EC 1.1.1.57). Catalysed by fructuronate reductase: Prubr_30570.
- 4-Hydroxyphenylacetate <=> 3,4-Dihydroxyphenylacetate. 4-Hydroxyphenylacetate + Oxygen + NADH + H+ <=> 3,4-Dihydroxyphenylacetate + NAD+ + H2O (R02698, EC 1.14.14.9). Catalysed by 4-hydroxyphenylacetate 3-monooxygenase: Prubr_36820.
- N-Succinyl-LL-2,6-diaminoheptanedioate <=> LL-2,6-Diaminoheptanedioate. N-Succinyl-LL-2,6-diaminoheptanedioate + H2O <=> Succinate + LL-2,6-Diaminoheptanedioate (R02734, EC 3.5.1.18). Catalysed by succinyl-diaminopimelate desuccinylase: dapE (Prubr_34910), Prubr_46610.
- LL-2,6-Diaminoheptanedioate <=> meso-2,6-Diaminoheptanedioate (R02735, EC 5.1.1.7). Catalysed by diaminopimelate epimerase: dapF (Prubr_41460).
- meso-2,6-Diaminoheptanedioate <=> L-Lysine. meso-2,6-Diaminoheptanedioate <=> L-Lysine + CO2 (R00451, EC 4.1.1.20). Catalysed by diaminopimelate decarboxylase: lysA_1 (Prubr_37370), lysA_2 (Prubr_44610), lysA_3 (Prubr_52610).
- 2-Carboxy-2,5-dihydro-5-oxofuran-2-acetate <=> 3-Carboxy-cis,cis-muconate (R03307, EC 5.5.1.2). Catalysed by 3-carboxy-cis,cis-muconate cycloisomerase: pcaB (Prubr_10740).
- 2-Carboxy-2,5-dihydro-5-oxofuran-2-acetate <=> 2-Oxo-2,3-dihydrofuran-5-acetate. 2-Carboxy-2,5-dihydro-5-oxofuran-2-acetate <=> 2-Oxo-2,3-dihydrofuran-5-acetate + CO2 (R03470, EC 4.1.1.44). Catalysed by 4-carboxymuconolactone decarboxylase: pcaC (Prubr_07610), Prubr_43500.
- D-Allose 6-phosphate <=> D-Allulose 6-phosphate (R09030, EC 5.3.1.6). Catalysed by ribose 5-phosphate isomerase B: Prubr_08850.
- 3-Hydroxy-3-(4-methylpent-3-en-1-yl)glutaryl-CoA <=> 7-Methyl-3-oxo-6-octenoyl-CoA. 3-Hydroxy-3-(4-methylpent-3-en-1-yl)glutaryl-CoA <=> 7-Methyl-3-oxo-6-octenoyl-CoA + Acetate (R08090, EC 4.1.3.4). Catalysed by hydroxymethylglutaryl-CoA lyase: Prubr_24640, Prubr_44030.
- 7-Methyl-3-oxo-6-octenoyl-CoA <=> 5-Methylhex-4-enoyl-CoA + Acetyl-CoA. 7-Methyl-3-oxo-6-octenoyl-CoA + CoA <=> 5-Methylhex-4-enoyl-CoA + Acetyl-CoA (R08091, EC 2.3.1.16). Catalysed by acetyl-CoA acyltransferase: fadA_1, fadA_2, Prubr_43130.
- (2E)-5-Methylhexa-2,4-dienoyl-CoA <=> 3-Hydroxy-5-methylhex-4-enoyl-CoA. (2E)-5-Methylhexa-2,4-dienoyl-CoA + H2O <=> 3-Hydroxy-5-methylhex-4-enoyl-CoA (R08093, EC 4.2.1.17). Catalysed by enoyl-CoA hydratase: paaG_3, Prubr_44040; 3-hydroxyacyl-CoA dehydrogenase / enoyl-CoA hydratase / 3-hydroxybutyryl-CoA epimerase: Prubr_74230.
- 3-Hydroxy-5-methylhex-4-enoyl-CoA <=> 5-Methyl-3-oxo-4-hexenoyl-CoA. 3-Hydroxy-5-methylhex-4-enoyl-CoA + NAD+ <=> 5-Methyl-3-oxo-4-hexenoyl-CoA + NADH + H+ (R08094, EC 1.1.1.35). Catalysed by 3-hydroxyacyl-CoA dehydrogenase / enoyl-CoA hydratase / 3-hydroxybutyryl-CoA epimerase: Prubr_74230.
- 5-Methyl-3-oxo-4-hexenoyl-CoA <=> 3-Methylcrotonyl-CoA. 5-Methyl-3-oxo-4-hexenoyl-CoA + CoA <=> 3-Methylcrotonyl-CoA + Acetyl-CoA (R08095, EC 2.3.1.16). Catalysed by acetyl-CoA acyltransferase: fadA_1, fadA_2, Prubr_43130.
- 4-Hydroxyphenylglyoxylate <=> 4-Hydroxybenzaldehyde. 4-Hydroxyphenylglyoxylate <=> 4-Hydroxybenzaldehyde + CO2 (R02672, EC 4.1.1.7). Catalysed by benzoylformate decarboxylase: Prubr_05840.
- O-Phospho-L-serine <=> 3-Phosphonooxypyruvate. O-Phospho-L-serine + 2-Oxoglutarate <=> 3-Phosphonooxypyruvate + L-Glutamate (R04173, EC 2.6.1.52). Catalysed by phosphoserine aminotransferase: serC (Prubr_20240).
- 2,3,4,5-Tetrahydrodipicolinate <=> (2S,4S)-4-Hydroxy-2,3,4,5-tetrahydrodipicolinate. 2,3,4,5-Tetrahydrodipicolinate + NAD+ + H2O <=> (2S,4S)-4-Hydroxy-2,3,4,5-tetrahydrodipicolinate + NADH + H+ (R04198, EC 1.17.1.8). Catalysed by 4-hydroxy-tetrahydrodipicolinate reductase: dapB (Prubr_40640).
- 2,3,4,5-Tetrahydrodipicolinate <=> (2S,4S)-4-Hydroxy-2,3,4,5-tetrahydrodipicolinate. 2,3,4,5-Tetrahydrodipicolinate + NADP+ + H2O <=> (2S,4S)-4-Hydroxy-2,3,4,5-tetrahydrodipicolinate + NADPH + H+ (R04199, EC 1.17.1.8). Catalysed by 4-hydroxy-tetrahydrodipicolinate reductase: dapB.
- Protoanemonin <=> cis-Acetylacrylate. Protoanemonin + H2O <=> cis-Acetylacrylate (R05510, EC 3.1.1.45). Catalysed by carboxymethylenebutenolidase: Prubr_14310.
- 2,3,4,5-Tetrahydrodipicolinate <=> N-Succinyl-2-L-amino-6-oxoheptanedioate. Succinyl-CoA + 2,3,4,5-Tetrahydrodipicolinate + H2O <=> CoA + N-Succinyl-2-L-amino-6-oxoheptanedioate (R04365, EC 2.3.1.117). Catalysed by 2,3,4,5-tetrahydropyridine-2,6-dicarboxylate N-succinyltransferase: dapD (Prubr_34900).
- N-Succinyl-LL-2,6-diaminoheptanedioate <=> N-Succinyl-2-L-amino-6-oxoheptanedioate. N-Succinyl-LL-2,6-diaminoheptanedioate + 2-Oxoglutarate <=> N-Succinyl-2-L-amino-6-oxoheptanedioate + L-Glutamate (R04475, EC 2.6.1.17). Catalysed by acetylornithine/N-succinyldiaminopimelate aminotransferase: argD (Prubr_49530); N-succinyldiaminopimelate aminotransferase: Prubr_15450.
- cis-4-Carboxymethylenebut-2-en-4-olide <=> 2-Maleylacetate. cis-4-Carboxymethylenebut-2-en-4-olide + H2O <=> 2-Maleylacetate (R03893, EC 3.1.1.45). Catalysed by carboxymethylenebutenolidase: Prubr_14310.
- 3-Sulfocatechol <=> 2-Hydroxymuconate. 3-Sulfocatechol + Oxygen + H2O <=> 2-Hydroxymuconate + Sulfite (R07795, EC 1.13.11.2). Catalysed by catechol 2,3-dioxygenase: Prubr_58070.
- Ethanol <=> Acetaldehyde. Ethanol + 2 Ferricytochrome c <=> 2 Ferrocytochrome c + Acetaldehyde + 2 H+ (R05198, EC 1.1.2.8). Catalysed by alcohol dehydrogenase (cytochrome c): Prubr_54710, exaA (Prubr_54730).
- 1,2-Dichloroethane <=> 2-Chloroethanol. 1,2-Dichloroethane + H2O <=> 2-Chloroethanol + Hydrochloric acid (R05284, EC 3.8.1.5). Catalysed by haloalkane dehalogenase: Prubr_55180.
- 2-Chloroethanol <=> Chloroacetaldehyde. 2-Chloroethanol + 2 Ferricytochrome c <=> Chloroacetaldehyde + 2 Ferrocytochrome c + 2 H+ (R05285, EC 1.1.2.8). Catalysed by alcohol dehydrogenase (cytochrome c): Prubr_54710, exaA.
- Chloroacetaldehyde <=> Chloroacetic acid. Chloroacetaldehyde + NAD+ + H2O <=> Chloroacetic acid + NADH + H+ (R05286, EC 1.2.1.3). Catalysed by aldehyde dehydrogenase (NAD+): Prubr_33800, Prubr_52160.
- Chloroacetic acid <=> Glycolate. Chloroacetic acid + H2O <=> Glycolate + Hydrochloric acid (R05287, EC 3.8.1.3). Catalysed by haloacetate dehalogenase: Prubr_55400.
- trans-1,3-Dichloropropene <=> trans-3-Chloro-2-propene-1-ol. trans-1,3-Dichloropropene + H2O <=> trans-3-Chloro-2-propene-1-ol + Hydrochloric acid (R05367, EC 3.8.1.5). Catalysed by haloalkane dehalogenase: Prubr_55180.
- trans-3-Chloro-2-propene-1-ol <=> trans-3-Chloroallyl aldehyde. trans-3-Chloro-2-propene-1-ol + NAD+ <=> trans-3-Chloroallyl aldehyde + NADH + H+ (R05233, EC 1.1.1.1). Catalysed by alcohol dehydrogenase, propanol-preferring: Prubr_67740, Prubr_69500.
- trans-3-Chloroallyl aldehyde <=> trans-3-Chloroacrylic acid. trans-3-Chloroallyl aldehyde + H2O <=> trans-3-Chloroacrylic acid + 2 H+ (R05237, EC 1.2.1.3). Catalysed by aldehyde dehydrogenase (NAD+): Prubr_33800, Prubr_52160.
- cis-1,3-Dichloropropene <=> cis-3-Chloro-2-propene-1-ol. cis-1,3-Dichloropropene + H2O <=> cis-3-Chloro-2-propene-1-ol + Hydrochloric acid (R05368, EC 3.8.1.5). Catalysed by haloalkane dehalogenase: Prubr_55180.
- cis-3-Chloro-2-propene-1-ol <=> cis-3-Chloroallyl aldehyde. cis-3-Chloro-2-propene-1-ol + NAD+ <=> cis-3-Chloroallyl aldehyde + NADH + H+ (R05234, EC 1.1.1.1). Catalysed by alcohol dehydrogenase, propanol-preferring: Prubr_67740, Prubr_69500.
- cis-3-Chloroallyl aldehyde <=> cis-3-Chloroacrylic acid. cis-3-Chloroallyl aldehyde + H2O <=> cis-3-Chloroacrylic acid + 2 H+ (R05238, EC 1.2.1.3). Catalysed by aldehyde dehydrogenase (NAD+): Prubr_33800, Prubr_52160.
- 1,3,4,6-Tetrachloro-1,4-cyclohexadiene <=> 2,4,5-Trichloro-2,5-cyclohexadiene-1-ol. 1,3,4,6-Tetrachloro-1,4-cyclohexadiene + H2O <=> 2,4,5-Trichloro-2,5-cyclohexadiene-1-ol + Hydrochloric acid (R05369, EC 3.8.1.5). Catalysed by haloalkane dehalogenase: Prubr_55180.
- 2,4,5-Trichloro-2,5-cyclohexadiene-1-ol <=> 2,5-Dichloro-2,5-cyclohexadiene-1,4-diol. 2,4,5-Trichloro-2,5-cyclohexadiene-1-ol + H2O <=> 2,5-Dichloro-2,5-cyclohexadiene-1,4-diol + Hydrochloric acid (R05370, EC 3.8.1.5). Catalysed by haloalkane dehalogenase: Prubr_55180.
- 2-Aminophenol <=> 2-Aminomuconate semialdehyde. 2-Aminophenol + Oxygen <=> 2-Aminomuconate semialdehyde (R05405, EC 1.13.11.74). Catalysed by 2-aminophenol/2-amino-5-chlorophenol 1,6-dioxygenase subunit alpha: Prubr_10670; 2-aminophenol/2-amino-5-chlorophenol 1,6-dioxygenase subunit beta: Prubr_10680.
- 3-Vinylcatechol <=> 2-Hydroxy-6-oxoocta-2,4,7-trienoate. 3-Vinylcatechol + Oxygen <=> 2-Hydroxy-6-oxoocta-2,4,7-trienoate (R05404, EC 1.13.11.2). Catalysed by catechol 2,3-dioxygenase: Prubr_58070.
- Benzoylacetyl-CoA <=> Benzoyl-CoA. Benzoylacetyl-CoA + CoA <=> Benzoyl-CoA + Acetyl-CoA (R05506, EC 2.3.1.16). Catalysed by acetyl-CoA acyltransferase: fadA_1, fadA_2, Prubr_43130.
- Phenylpropanoate <=> cis-3-(Carboxy-ethyl)-3,5-cyclo-hexadiene-1,2-diol. Phenylpropanoate + Oxygen + NADH + H+ <=> cis-3-(Carboxy-ethyl)-3,5-cyclo-hexadiene-1,2-diol + NAD+ (R06782, EC 1.14.12.19). Catalysed by 3-phenylpropionate/trans-cinnamate dioxygenase ferredoxin component: Prubr_02250.
- 4-Chlorocatechol <=> 5-Chloro-2-hydroxymuconic semialdehyde. 4-Chlorocatechol + Oxygen <=> 5-Chloro-2-hydroxymuconic semialdehyde (R05406, EC 1.13.11.2). Catalysed by catechol 2,3-dioxygenase: Prubr_58070.
- cis-2-Chloro-4-carboxymethylenebut-2-en-1,4-olide <=> 2-Chloromaleylacetate. cis-2-Chloro-4-carboxymethylenebut-2-en-1,4-olide + H2O <=> 2-Chloromaleylacetate (R05511, EC 3.1.1.45). Catalysed by carboxymethylenebutenolidase: Prubr_14310.
- trans-4-Carboxymethylenebut-2-en-4-olide <=> 2-Maleylacetate. trans-4-Carboxymethylenebut-2-en-4-olide + H2O <=> 2-Maleylacetate (R06838, EC 3.1.1.45). Catalysed by carboxymethylenebutenolidase: Prubr_14310.
- D-Mannonate <=> 2-Dehydro-3-deoxy-D-gluconate. D-Mannonate <=> 2-Dehydro-3-deoxy-D-gluconate + H2O (R05606, EC 4.2.1.8). Catalysed by mannonate dehydratase: Prubr_67170, Prubr_72160.
- 2,5-Dichloro-carboxymethylenebut-2-en-4-olide <=> 2,5-Dichloro-4-oxohex-2-enedioate. 2,5-Dichloro-carboxymethylenebut-2-en-4-olide + H2O <=> 2,5-Dichloro-4-oxohex-2-enedioate (R06835, EC 3.1.1.45). Catalysed by carboxymethylenebutenolidase: Prubr_14310.
- 1-Hydroxymethylnaphthalene <=> 1-Naphthaldehyde. 1-Hydroxymethylnaphthalene + NAD+ <=> 1-Naphthaldehyde + NADH + H+ (R06917, EC 1.1.1.1). Catalysed by alcohol dehydrogenase, propanol-preferring: Prubr_67740, Prubr_69500.
- (2-Naphthyl)methanol <=> 2-Naphthaldehyde. (2-Naphthyl)methanol + NAD+ <=> 2-Naphthaldehyde + NADH + H+ (R06927, EC 1.1.1.1). Catalysed by alcohol dehydrogenase, propanol-preferring: Prubr_67740, Prubr_69500.
- 2-Phenylacetamide <=> Phenylacetic acid. 2-Phenylacetamide + H2O <=> Phenylacetic acid + Ammonia (R02540, EC 3.5.1.4). Catalysed by amidase: amiB2, Prubr_28290, Prubr_43800, Prubr_66620.
- alpha-Oxo-benzeneacetic acid <=> Benzaldehyde. alpha-Oxo-benzeneacetic acid <=> Benzaldehyde + CO2 (R01764, EC 4.1.1.7). Catalysed by benzoylformate decarboxylase: Prubr_05840.
- beta-1,2,3,4,5,6-Hexachlorocyclohexane <=> beta-2,3,4,5,6-Pentachlorocyclohexanol. beta-1,2,3,4,5,6-Hexachlorocyclohexane + H2O <=> beta-2,3,4,5,6-Pentachlorocyclohexanol + Hydrochloric acid (R07669, EC 3.8.1.5). Catalysed by haloalkane dehalogenase: Prubr_55180.
- beta-2,3,4,5,6-Pentachlorocyclohexanol <=> beta-2,3,5,6-Tetrachloro-1,4-cyclohexanediol. beta-2,3,4,5,6-Pentachlorocyclohexanol + H2O <=> beta-2,3,5,6-Tetrachloro-1,4-cyclohexanediol + Hydrochloric acid (R07670, EC 3.8.1.5). Catalysed by haloalkane dehalogenase: Prubr_55180.
- Benzamide <=> Benzoate. Benzamide + H2O <=> Benzoate + Ammonia (R05590, EC 3.5.1.4). Catalysed by amidase: amiB2, Prubr_28290, Prubr_43800, Prubr_66620.
- Trinitrotoluene <=> 4-Hydroxylamino-2,6-dinitrotoluene. Trinitrotoluene + 2 NADPH + 2 H+ <=> 4-Hydroxylamino-2,6-dinitrotoluene + 2 NADP+ + H2O (R08014, EC 1.-.-.-). Catalysed by N-ethylmaleimide reductase: Prubr_28510, Prubr_55560.
- Trinitrotoluene <=> 4-Hydroxylamino-2,6-dinitrotoluene. Trinitrotoluene + 2 NADH + 2 H+ <=> 4-Hydroxylamino-2,6-dinitrotoluene + 2 NAD+ + H2O (R08017, EC 1.-.-.-). Catalysed by N-ethylmaleimide reductase: Prubr_28510, Prubr_55560.
- Trinitrotoluene <=> 2-Hydroxylamino-4,6-dinitrotoluene. Trinitrotoluene + 2 NADH + 2 H+ <=> 2-Hydroxylamino-4,6-dinitrotoluene + 2 NAD+ + H2O (R08042, EC 1.-.-.-). Catalysed by N-ethylmaleimide reductase: Prubr_28510, Prubr_55560.
- 5-Fluoromuconolactone <=> 2-Maleylacetate. 5-Fluoromuconolactone + H2O <=> 2-Maleylacetate + Hydrofluoric acid (R08120, EC 3.1.1.45). Catalysed by carboxymethylenebutenolidase: Prubr_14310.
- 4-Fluoromuconolactone <=> 2-Maleylacetate. 4-Fluoromuconolactone + H2O <=> 2-Maleylacetate + Hydrofluoric acid (R08121, EC 3.1.1.45). Catalysed by carboxymethylenebutenolidase: Prubr_14310.
- L-Fucono-1,5-lactone <=> L-Fuconate. L-Fucono-1,5-lactone + H2O <=> L-Fuconate (R10689, EC 3.1.1.120). Catalysed by L-fucono-1,5-lactonase: Prubr_58940.
- L-Fuconate <=> 2-Dehydro-3-deoxy-L-fuconate. L-Fuconate <=> 2-Dehydro-3-deoxy-L-fuconate + H2O (R03688, EC 4.2.1.68). Catalysed by L-fuconate dehydratase: Prubr_30560.
- 2,3,5-Trichlorodienelactone <=> 2,3,5-Trichloromaleylacetate. 2,3,5-Trichlorodienelactone + H2O <=> 2,3,5-Trichloromaleylacetate (R09136, EC 3.1.1.45). Catalysed by carboxymethylenebutenolidase: Prubr_14310.
- 3-Chloro-2-methyldienelactone <=> 3-Chloro-2-methylmaleylacetate. 3-Chloro-2-methyldienelactone + H2O <=> 3-Chloro-2-methylmaleylacetate (R09220, EC 3.1.1.45). Catalysed by carboxymethylenebutenolidase: Prubr_14310.
- 2-Chloro-5-methyl-cis-dienelactone <=> 2-Chloro-5-methylmaleylacetate. 2-Chloro-5-methyl-cis-dienelactone + H2O <=> 2-Chloro-5-methylmaleylacetate (R09222, EC 3.1.1.45). Catalysed by carboxymethylenebutenolidase: Prubr_14310.
- Methanesulfonic acid <=> Sulfite. Methanesulfonic acid + Reduced FMN + Oxygen <=> FMN + Sulfite + H2O + Formaldehyde (R10206, EC 1.14.14.34, 1.14.14.5). Catalysed by FMN reductase: Prubr_28710; alkanesulfonate monooxygenase: Prubr_35020, Prubr_61000, Prubr_67320.
- 3,24-Dioxocholest-4-en-26-oyl-CoA <=> 3-Oxochol-4-en-24-oyl-CoA. 3,24-Dioxocholest-4-en-26-oyl-CoA + CoA <=> 3-Oxochol-4-en-24-oyl-CoA + Propanoyl-CoA (R13467, EC 2.3.1.16). Catalysed by acetyl-CoA acyltransferase: fadA_1, fadA_2, Prubr_43130.
- 3,22-Dioxochol-4-en-24-oyl-CoA <=> 3-Oxopregnene-20-carboxyl-CoA. 3,22-Dioxochol-4-en-24-oyl-CoA + CoA <=> 3-Oxopregnene-20-carboxyl-CoA + Acetyl-CoA (R13471, EC 2.3.1.16). Catalysed by acetyl-CoA acyltransferase: fadA_1, fadA_2, Prubr_43130.
- (2E)-3-[(3aS,4S,5R,7aS)-5-Hydroxy-7a-methyl-1-oxooctahydro-1H-inden-4-yl]prop-2-enoyl-CoA <=> 3-[(3aS,4S,5R,7aS)-5-Hydroxy-7a-methyl-1-oxooctahydro-1H-inden-4-yl]-3-hydroxypropanoyl-CoA. (2E)-3-[(3aS,4S,5R,7aS)-5-Hydroxy-7a-methyl-1-oxooctahydro-1H-inden-4-yl]prop-2-enoyl-CoA + H2O <=> 3-[(3aS,4S,5R,7aS)-5-Hydroxy-7a-methyl-1-oxooctahydro-1H-inden-4-yl]-3-hydroxypropanoyl-CoA (R13477, EC 4.2.1.-). Catalysed by enoyl-CoA hydratase: Prubr_52210.
- 3-[(3aS,4S,5R,7aS)-5-Hydroxy-7a-methyl-1-oxooctahydro-1H-inden-4-yl]-3-oxopropanoyl-CoA <=> (3aS,4S,5R,7aS)-5-Hydroxy-7a-methyl-1-oxooctahydro-1H-indene-4-carboxyl-CoA + Acetyl-CoA. 3-[(3aS,4S,5R,7aS)-5-Hydroxy-7a-methyl-1-oxooctahydro-1H-inden-4-yl]-3-oxopropanoyl-CoA + CoA <=> (3aS,4S,5R,7aS)-5-Hydroxy-7a-methyl-1-oxooctahydro-1H-indene-4-carboxyl-CoA + Acetyl-CoA (R13479, EC 2.3.1.16). Catalysed by acetyl-CoA acyltransferase: fadA_1, fadA_2, Prubr_43130.
- 9-Carboxy-6-methyl-3,7-dioxononanoyl-CoA <=> 7-Carboxy-4-methyl-5-oxoheptanoyl-CoA. 9-Carboxy-6-methyl-3,7-dioxononanoyl-CoA + CoA <=> 7-Carboxy-4-methyl-5-oxoheptanoyl-CoA + Acetyl-CoA (R13483, EC 2.3.1.16). Catalysed by acetyl-CoA acyltransferase: fadA_1, fadA_2, Prubr_43130.

Other genes on the map
- Prubr_43100: hypothetical protein [K01796; EC 5.1.99.4]
- Prubr_50250: CoA transferase [K01796; EC 5.1.99.4]
- Prubr_74160: CoA transferase [K01796; EC 5.1.99.4]
- gdh (Prubr_16460): threonine dehydrogenase [K22969; EC 1.1.1.47]

Modules complete in this genome
- Pentose phosphate pathway (Pentose phosphate cycle) (M00004)
- Pentose phosphate pathway, oxidative phase, glucose-6P => ribulose-5P (M00006)
- Pentose phosphate pathway, non-oxidative phase, fructose-6P => ribose-5P (M00007)
- Catechol meta-cleavage, catechol => acetyl-CoA / 4-methylcatechol => propanoyl-CoA (M00569)
- Phosphate acetyltransferase-acetate kinase pathway, acetyl-CoA => acetate (M00579)
- CAM (Crassulacean acid metabolism), dark (M00168)

Related pathways
- Glycolysis / Gluconeogenesis; Citrate cycle (TCA cycle); Pentose phosphate pathway; Fructose and mannose metabolism; Ascorbate and aldarate metabolism; Purine metabolism; Glycine, serine and threonine metabolism; Lysine biosynthesis; Lysine degradation; Tyrosine metabolism; Phenylalanine metabolism; Chlorocyclohexane and chlorobenzene degradation; Benzoate degradation; Fluorobenzoate degradation; Inositol phosphate metabolism; Pyruvate metabolism; Dioxin degradation; Xylene degradation; Toluene degradation; Chloroalkane and chloroalkene degradation; Naphthalene degradation; Aminobenzoate degradation; Glyoxylate and dicarboxylate metabolism; Nitrotoluene degradation; Styrene degradation; Methane metabolism; Carbon fixation by Calvin cycle; Other carbon fixation pathways; Vitamin B6 metabolism; Nicotinate and nicotinamide metabolism; Pinene, camphor and geraniol degradation; Nitrogen metabolism; Sulfur metabolism; Caprolactam degradation
